Tropane, piperidine and pyridine alkaloid biosynthesis in Campylobacter jejuni subsp. doylei (strain ATCC BAA-1458 / RM4099 / 269.97)
Subsystem of Path2Models BMID000000141458, a genome-scale metabolic model of Campylobacter jejuni subsp. doylei (strain ATCC BAA-1458 / RM4099 / 269.97). It holds 2 reactions and 2 genes.
The model assigns no subsystems; reactions are grouped by the KEGG pathway of their KEGG reaction, so a group may be only a fragment of its pathway. Arrows are two-way because the pipeline did not curate directions.

1. L-Phenylalanine:2-oxoglutarate aminotransferase (MNXR32168_i), EC 2.6.1.1, 2.6.1.24, 2.6.1.42, 2.6.1.5, 2.6.1.57, 2.6.1.58, 2.6.1.60, 2.6.1.7, 2.6.1.9
   2-oxoglutarate + L-phenylalanine <=> keto-phenylpyruvate + L-glutamate  (intracellular)
   Genes: JJD26997_1646 or JJD26997_1250

2. L-phenylalanine:pyruvate aminotransferase (MNXR8072_i), EC 2.6.1.58
   pyruvate + L-phenylalanine <=> keto-phenylpyruvate + L-alanine zwitterion  (intracellular)
   Genes: JJD26997_1250 or JJD26997_1646

Genes: JJD26997_1646, JJD26997_1250